Pathway: Ribosome biogenesis in eukaryotes - Sulfolobus acidocaldarius N8
KEGG pathway sacn03008
Organism: Sulfolobus acidocaldarius N8 (Prokaryotes > Archaea > Thermoproteota > Sulfolobus)
Genes are placed on KEGG's reference pathway by orthology. The organism may not use every step.
Only part of this genome's gene assignments is listed here.
Class: Genetic Information Processing > Translation

Ribosomes are the cellular factories responsible for making proteins. In eukaryotes, ribosome biogenesis involves the production and correct assembly of four rRNAs and about 80 ribosomal proteins. It requires hundreds of factors not present in the mature particle. In the absence of these proteins, ribosome biogenesis is stalled and cell growth is terminated even under optimal growth conditions. The primary pre-rRNA transcript is assembled into the 90S pre-ribosome, which contains both 40S and 60S assembly factors. Within this complex, the pre-rRNA is cleaved. pre-60S ribosomes are subjected to several sequential processing steps in the nucleoplasm involving numerous assembly intermediates before it is exported to the cytoplasm and matured into the 60S ribosomal subunit. The pre-40S ribosome is matured to the small ribosomal subunit in the cytoplasm by cleavage.

Genes:
SacN8_02985: hypothetical protein [K03537; EC 3.1.26.5]
SacN8_02860: hypothetical protein [K03538; EC 3.1.26.5]
SacN8_02990: RNase_P_p30-like protein [K03539; EC 3.1.26.5]
SacN8_04685: hypothetical protein [K07178; EC 2.7.11.1]
SacN8_03860: protein of unknown function RIO1 [K07179; EC 2.7.11.1]
SacN8_06215: H/ACA RNA-protein complex component Nop10p [K11130]
SacN8_00165: ribosome biogenesis protein [K14568; EC 2.1.1.260]
SacN8_02175: putative adenylate kinase [K18532; EC 2.7.4.3]
